Phenylpropanoid biosynthesis in Rhodobacter capsulatus (strain ATCC BAA-309 / NBRC 16581 / SB1003)
Subsystem of Path2Models BMID000000141391, a genome-scale metabolic model of Rhodobacter capsulatus (strain ATCC BAA-309 / NBRC 16581 / SB1003). It holds 9 reactions and 4 genes.
The model assigns no subsystems; reactions are grouped by the KEGG pathway of their KEGG reaction, so a group may be only a fragment of its pathway. Arrows are two-way because the pipeline did not curate directions.

- 4-hydroxycinnamyl alcohol ⇌ p-hydroxyphenyl lignin in the intracellular. Donor:hydrogen-peroxide oxidoreductase (EC 1.11.1.21, 1.11.1.7), encoded by katG [RCAP_rcc01738].
- coniferol ⇌ guaiacyl lignin in the intracellular. Donor:hydrogen-peroxide oxidoreductase (EC 1.11.1.21, 1.11.1.7), encoded by katG [RCAP_rcc01738].
- sinapyl alcohol ⇌ syringal lignin in the intracellular. Donor:hydrogen-peroxide oxidoreductase (EC 1.11.1.21, 1.11.1.7), encoded by katG [RCAP_rcc01738].
- H2O + cis-beta-D-glucosyl-2-hydroxycinnamate ⇌ cis-2-coumarate + D-glucopyranose in the intracellular. beta-D-Glucosyl-2-coumarinate glucohydrolase (EC 3.2.1.21), encoded by RCAP_RS08775 [RCAP_rcc01769] or RCAP_RS11965 [RCAP_rcc02421].
- H2O + coumarin ⇌ H(+) + cis-2-coumarate in the intracellular. R04999, no gene assigned.
- sinapate + CoA + ATP ⇌ diphosphate(3-) + AMP + sinapoyl-CoA(4-) in the intracellular. Sinapate:CoA ligase (AMP-forming) (EC 6.2.1.12), encoded by MetaCyc_GJIY_1082_MONOMER.
- diphosphate(3-) + AMP + caffeoyl-CoA ⇌ CoA + ATP + trans-caffeate in the intracellular. Caffeate:CoA ligase (AMP-forming) (EC 6.2.1.12), encoded by MetaCyc_GJIY_1082_MONOMER.
- diphosphate(3-) + AMP + 5-hydroxy-feruloyl-CoA ⇌ CoA + ATP + 5-hydroxyferulate in the intracellular. 4-coumarate:CoA ligase (AMP-forming) (EC 6.2.1.12), encoded by MetaCyc_GJIY_1082_MONOMER.
- diphosphate(3-) + AMP + 4-coumaroyl-CoA ⇌ CoA + ATP + trans-4-coumarate in the intracellular. 4-Coumarate:CoA ligase (AMP-forming) (EC 6.2.1.12), encoded by MetaCyc_GJIY_1082_MONOMER.

Genes: katG, RCAP_RS08775, RCAP_RS11965, MetaCyc_GJIY_1082_MONOMER